coenzyme B biosynthesis in an organism or community that the file does not name
Subsystem of R_gnavus (DriesClose/Validation-PaRMMoSaHN), a genome-scale metabolic model of an organism or community that the file does not name. It holds 11 reactions and 2 genes.

- H+ + CoA + Homocitrate ⇌ H2O + 2-Oxoglutarate + Acetyl-CoA in the cytosol. acetyl-CoA:2-oxoglutarate C-acetyltransferase (thioester-hydrolysing, carboxymethyl forming) (EC 2.3.3.14, 4.1.3.21), no gene assigned. MetaNetX MNXR106445.
- NAD + Isocitrate → CO2 + NADH + 2-Oxoglutarate in the cytosol. Isocitrate:NAD+ oxidoreductase (decarboxylating) (EC 1.1.1.87, 1.1.1.286), encoded by BPNJPA_09135. KEGG R00709; MetaNetX MNXR100782.
- NAD + Homoisocitrate → CO2 + NADH + 2-Oxoadipate in the cytosol. (1R,2S)-1-hydroxybutane-1,2,4-tricarboxylate:NAD+ oxidoreductase (decarboxylating) (EC 1.1.1.87, 1.1.1.286), encoded by BPNJPA_09135. KEGG R01934; MetaNetX MNXR107239.
- Homocitrate ⇌ H2O + cis-Homoaconitate in the cytosol. 2-Hydroxybutane-1,2,4-tricarboxylate hydro-lyase (EC 4.2.1.114), encoded by BPNJPA_05040. MetaNetX MNXR108174.
- Homoisocitrate ⇌ H2O + cis-Homoaconitate in the cytosol. Homoisocitrate hydro-lyase (EC 4.2.1.36), encoded by BPNJPA_05040. KEGG R04371; MetaNetX MNXR100552.
- (R)-(homo)2citrate ⇌ H2O + cis-(homo)2aconitate in the cytosol. (R)-(homo)2citrate dehydratase (EC 4.2.1.114), encoded by BPNJPA_05040. KEGG R10392; MetaNetX MNXR104018.
- H2O + cis-(homo)2aconitate ⇌ (-)threo-iso(homo)2citrate in the cytosol. cis-(homo)2aconitate hydrolase (EC 4.2.1.114), encoded by BPNJPA_05040. KEGG R10393; MetaNetX MNXR96661.
- (R)-(homo)3citrate ⇌ H2O + cis-(homo)3aconitate in the cytosol. (R)-(homo)3citrate dehydratase (EC 4.2.1.114), encoded by BPNJPA_05040. KEGG R10395; MetaNetX MNXR104019.
- H2O + cis-(homo)3aconitate ⇌ (-)threo-iso(homo)3citrate in the cytosol. cis-(homo)3aconitate hydrolase (EC 4.2.1.114), encoded by BPNJPA_05040. MetaNetX MNXR96662.
- NAD + D-threo-Isocitric acid → CO2 + NADH + 2-Oxoglutarate in the cytosol. Isocitrate:NAD+ oxidoreductase (decarboxylating) (EC 1.1.1.87, 1.1.1.286), encoded by BPNJPA_09135.
- NAD + D-erythro-Isocitric acid → CO2 + NADH + 2-Oxoglutarate in the cytosol. Isocitrate:NAD+ oxidoreductase (decarboxylating) (EC 1.1.1.87, 1.1.1.286), encoded by BPNJPA_09135.

Genes: BPNJPA_09135, BPNJPA_05040